Phenylalanine, tyrosine and tryptophan biosynthesis in Leadbetterella byssophila DSM 17132
Subsystem of KBase model GCF_000166395.1, a genome-scale metabolic model of Leadbetterella byssophila DSM 17132. It holds 18 reactions and 17 genes.
The model file names no subsystems; reactions are grouped by the subsystem or pathway that their identifiers have in BiGG, VMH, KEGG or MetaCyc, so a group may be only a fragment of its pathway.

reaction | equation | compartment | EC | gene rule | PMID
ATP:shikimate 3-phosphotransferase | ATP + Shikimate <-> ADP + H+ + 3-phosphoshikimate | cytosol | 2.7.1.71 | LBYS_RS08000 | -
Phosphoenolpyruvate:3-phosphoshikimate 5-O-(1-carboxyvinyl)-transferase | Phosphoenolpyruvate + 3-phosphoshikimate <-> Phosphate + 5-O--1-Carboxyvinyl-3-phosphoshikimate | cytosol | 2.5.1.19 | LBYS_RS07775 | -
5-O-(1-Carboxyvinyl)-3-phosphoshikimate phosphate-lyase (chorismate-forming) | 5-O--1-Carboxyvinyl-3-phosphoshikimate -> Phosphate + Chorismate | cytosol | 4.2.3.5 | LBYS_RS15115 | -
Chorismate pyruvate-lyase (amino-accepting) | L-Glutamine + Chorismate -> Pyruvate + L-Glutamate + H+ + Anthranilate | cytosol | 4.1.3.27 | LBYS_RS10795 and LBYS_RS10800 | -
N-(5-Phospho-D-ribosyl)anthranilate:pyrophosphate phosphoribosyl-transferase | Anthranilate + PRPP -> PPi + H+ + N-5-phosphoribosyl-anthranilate | cytosol | 2.4.2.18 | LBYS_RS12405 | -
N-(5-Phospho-beta-D-ribosyl)anthranilate ketol-isomerase | N-5-phosphoribosyl-anthranilate <-> 1-(2-carboxyphenylamino)-1-deoxyribulose 5-phosphate | cytosol | 5.3.1.24 | LBYS_RS11885 | -
1-(2-Carboxyphenylamino)-1-deoxy-D-ribulose-5-phosphate carboxy-lyase(cyclizing) | H+ + 1-(2-carboxyphenylamino)-1-deoxyribulose 5-phosphate -> H2O + CO2 + Indoleglycerol phosphate | cytosol | 4.1.1.48 | LBYS_RS11890 | -
(1S,2R)-1-C-(indol-3-yl)glycerol 3-phosphate D-glyceraldehyde-3-phosphate-lyase | Indoleglycerol phosphate <-> Glyceraldehyde3-phosphate + indol | cytosol | 4.1.2.8, 4.2.1.20 | LBYS_RS11880 and LBYS_RS09775 | -
L-serine hydro-lyase (adding indole; L-tryptophan-forming) | L-Serine + indol -> H2O + L-Tryptophan | cytosol | 4.2.1.122, 4.2.1.20 | LBYS_RS11880 and LBYS_RS09775 | -
chorismate pyruvate-lyase (amino-accepting; anthranilate-forming) | NH3 + Chorismate -> H2O + Pyruvate + H+ + Anthranilate | cytosol | 4.1.3.27 | LBYS_RS10795 and LBYS_RS10800 | -
Chorismate pyruvatemutase | Chorismate -> Prephenate | cytosol | 5.4.99.5 | - | -
Prephenate:NAD+ oxidoreductase(decarboxylating) | NAD + Prephenate -> NADH + CO2 + p-hydroxyphenylpyruvate | cytosol | 1.3.1.12 | LBYS_RS06040 | -
Prephenate:NADP+ oxidoreductase(decarboxylating) | NADP + Prephenate -> NADPH + CO2 + p-hydroxyphenylpyruvate | cytosol | 1.3.1.13 | LBYS_RS06040 | -
prephenate hydro-lyase (decarboxylating; phenylpyruvate-forming) | H+ + Prephenate -> H2O + CO2 + Phenylpyruvate | cytosol | 4.2.1.51, 4.2.1.91 | LBYS_RS00295 | -
Shikimate:NADP+ 3-oxidoreductase | NADP + Shikimate <-> NADPH + H+ + 3-Dehydroshikimate | cytosol | 1.1.1.25, 1.1.1.282 | LBYS_RS15765 | -
Phosphoenolpyruvate:D-erythrose-4-phosphate C-(1-carboxyvinyl)transferase (phosphate hydrolysing, 2-carboxy-2-oxoethyl-forming) | H2O + Phosphoenolpyruvate + D-Erythrose4-phosphate -> Phosphate + DAHP | cytosol | 2.5.1.54, 4.1.2.15 | LBYS_RS03795 | -
2-Dehydro-3-deoxy-D-arabino-heptonate 7-phosphate phosphate-lyase (cyclyzing) | DAHP -> Phosphate + 5-Dehydroquinate | cytosol | 4.2.3.4 | LBYS_RS01980 and LBYS_RS09580 | -
3-Dehydroquinate hydro-lyase | 5-Dehydroquinate -> H2O + 3-Dehydroshikimate | cytosol | 4.2.1.10 | LBYS_RS07545 | -

Genes: LBYS_RS11880, LBYS_RS09775, LBYS_RS08000, LBYS_RS06040, LBYS_RS01980, LBYS_RS09580, LBYS_RS10795, LBYS_RS10800, LBYS_RS15765, LBYS_RS00295, LBYS_RS15115, LBYS_RS11885, LBYS_RS12405, LBYS_RS07775, LBYS_RS07545, LBYS_RS03795, LBYS_RS11890